CoA synthesis in Paenibacillus alvei DSM 29
Subsystem of AGORA 1.03 Paenibacillus alvei DSM 29, a genome-scale metabolic model of Paenibacillus alvei DSM 29. It holds 11 reactions and 11 genes.

reaction | equation | compartment | EC | gene rule | PMID
ACPS1: acyl-carrier protein synthase | apoprotein + CoA -> acyl carrier protein + H+ + adenosine 3,5-bismonophosphate(4-) | cytosol | 2.7.8.7 | g.25496.CDS.955 or g.25496.CDS.4020 | -
2DHPL: 2 dehydropantoate formaldehyde lyase 3 methyl 2 oxobutanoate forming | 2-Dehydropantoate <-> 3-methyl-2-oxobutanoate + formaldehyde | cytosol | - | g.25496.CDS.541 | -
MOHMT: 3-methyl-2-oxobutanoate hydroxymethyltransferase | 3-methyl-2-oxobutanoate + H2O + 5,10-Methylenetetrahydrofolate -> 2-Dehydropantoate + 5,6,7,8-Tetrahydrofolate | cytosol | 2.1.2.11 | 1206781.3.peg.2880 | -
DPRr: 2 dehydropantoate 2 reductase | 2-Dehydropantoate + H+ + NADPH <-> NADP+ + (R)-Pantoate | cytosol | - | 1206781.3.peg.3477 | -
PANTS: pantothenate synthase | beta-alanine + ATP + (R)-Pantoate -> AMP + H+ + (R)-Pantothenate + Diphosphate | cytosol | 6.3.2.1 | 1206781.3.peg.2881 | -
PNTK: Pantothenate Kinase | ATP + (R)-Pantothenate -> D-4-Phosphopantothenate + ADP + H+ | cytosol | 2.7.1.33 | 1206781.3.peg.2055 | -
PPNCL3: Phosphopantothenate-Cysteine Ligase | D-4-Phosphopantothenate + ATP + L-cysteine -> N-((R)-4-Phosphopantothenoyl)-L-cysteine + AMP + H+ + Diphosphate | cytosol | 6.3.2, 6.3.2.5 | 1206781.3.peg.3604 | -
PPCDC: Phosphopantothenoylcysteine Decarboxylase | N-((R)-4-Phosphopantothenoyl)-L-cysteine + H+ -> CO2 + Pantetheine 4-phosphate | cytosol | 4.1.1.36 | 1206781.3.peg.3604 | -
PTPAT: Phosphopantetheine Adenylyltransferase (Ec 2.7.7.3) | ATP + H+ + Pantetheine 4-phosphate -> Dephospho-CoA + Diphosphate | cytosol | - | 1206781.3.peg.6232 | -
DPCOAK: Dephospho Coenzyme A Kinase | ATP + Dephospho-CoA -> ADP + CoA + H+ | cytosol | 2.7.1.24 | 1206781.3.peg.6038 | -
r0671: (R)-4-Phosphopantothenate:L-Cysteine Ligase Ec:6.3.2.5 | D-4-Phosphopantothenate + CTP + L-cysteine -> N-((R)-4-Phosphopantothenoyl)-L-cysteine + CMP + H+ + Diphosphate | cytosol | - | g.25496.CDS.3724 | -